Glyoxylate and dicarboxylate metabolism in Campylobacter coli JV20
Subsystem of AGORA2 Campylobacter coli JV20, a genome-scale metabolic model of Campylobacter coli JV20, version 2.01. It holds 5 reactions and 3 genes.

reaction | equation | compartment | EC | gene rule | PMID
FDH: Formate Dehydrogenase | Formate + NAD+ → CO2 + NADH | cytosol | 1.2.1.2 | 864566.3.peg.669 | -
GCALDDr: Glycolaldehyde dehydrogenase | glycolaldehyde + H2O + NAD+ ⇌ glycolate + 2 H+ + NADH | cytosol | 1.2.1.21 | 864566.3.peg.1418 | -
GLYCLTDxr: Glycolate dehydrogenase (NAD) | glycolate + NAD+ ⇌ glyoxylate + H+ + NADH | cytosol | 1.1.1.26 | - | -
LCARS: lacaldehyde reductase (S-propane-1,2-diol forming) | H+ + (S)-lactaldehyde + NADH ⇌ (S)-propane-1,2-diol + NAD+ | cytosol | 1.1.1.77 | - | -
PGLYCP: Phosphoglycolate Phosphatase | 2-phosphonatoglycolate(3-) + H2O → glycolate + phosphate | cytosol | 3.1.3.18 | 864566.3.peg.637 | -